Path2Models BMID000000142413: Isoquinoline alkaloid biosynthesis
Organism: Corynebacterium pseudotuberculosis CIP 52.97
2 reactions and 3 genes.
The model assigns no subsystems; reactions are grouped by the KEGG pathway of their KEGG reaction, so a group may be only a fragment of its pathway. Arrows are two-way because the pipeline did not curate directions.

reaction | equation | compartment | EC | gene rule | PMID
L-tyrosine:2-oxoglutarate aminotransferase | 2-oxoglutarate + L-tyrosine zwitterion <=> 3-(4-hydroxyphenyl)pyruvate + L-glutamate | intracellular | 2.6.1.1, 2.6.1.5, 2.6.1.57, 2.6.1.9 | CpCIP5297_0130 or CpCIP5297_1382 or CpCIP5297_1502 | -
L-Tyrosine:oxygen oxidoreductase (deaminating) | H(+) + H2O + dioxygen + L-tyrosine zwitterion <=> H(+) + NH4(+) + 3-(4-hydroxyphenyl)pyruvate + hydrogen peroxide | intracellular | 1.4.3.2 | CpCIP5297_0130 or CpCIP5297_1382 or CpCIP5297_1502 | -

Genes: CpCIP5297_0130, CpCIP5297_1382, CpCIP5297_1502